O-Antigen repeat unit biosynthesis - Brucella suis ZW043
KEGG pathway bsw00542
Organism: Brucella suis ZW043 (Prokaryotes > Bacteria > Alphaproteobacteria > Brucella)
Projected from a reference pathway through KEGG orthologs, so not all of it need apply to this organism.
Class: Metabolism > Glycan biosynthesis and metabolism

[Genes]
* IY71_13225: phospho-N-acetylmuramoyl-pentapeptide-transferase [K02851; EC 2.7.8.33, 2.7.8.35]
